A KEGG organism pathway
Organism: Bacillus megaterium WSH-002 (Prokaryotes > Bacteria > Bacilli > Priestia)
Genes are placed on KEGG's reference pathway by orthology. The organism may not use every step.

Reaction sequence 1
Step 1: beta-D-Glucose 6-phosphate => D-Glucono-1,5-lactone 6-phosphate. beta-D-Glucose 6-phosphate + NADP+ <=> D-Glucono-1,5-lactone 6-phosphate + NADPH + H+ (R02736, EC 1.1.1.363, 1.1.1.49). Catalysed by glucose-6-phosphate 1-dehydrogenase: BMWSH_0069, BMWSH_1922, BMWSH_3324, zwf (BMWSH_3693). Alternatively: beta-D-Glucose 6-phosphate + NAD+ <=> D-Glucono-1,5-lactone 6-phosphate + NADH + H+ (R10907, EC 1.1.1.363). Catalysed by glucose-6-phosphate 1-dehydrogenase: BMWSH_0069, BMWSH_1922, BMWSH_3324, zwf.
Step 2: D-Glucono-1,5-lactone 6-phosphate => 6-Phospho-D-gluconate. D-Glucono-1,5-lactone 6-phosphate + H2O <=> 6-Phospho-D-gluconate (R02035, EC 3.1.1.31). Catalysed by 6-phosphogluconolactonase: BMWSH_4926.
Step 3: 6-Phospho-D-gluconate => D-Ribulose 5-phosphate. 6-Phospho-D-gluconate + NADP+ <=> D-Ribulose 5-phosphate + CO2 + NADPH + H+ (R01528, EC 1.1.1.44). Catalysed by 6-phosphogluconate dehydrogenase: yqjI (BMWSH_0068), BMWSH_1924, BMWSH_3893, gnd (BMWSH_4499). Alternatively: 6-Phospho-D-gluconate + NAD+ <=> D-Ribulose 5-phosphate + CO2 + NADH + H+ (R10221, EC 1.1.1.343). Catalysed by 6-phosphogluconate dehydrogenase: yqjI, BMWSH_1924, BMWSH_3893, gnd.
Step 4: D-Ribulose 5-phosphate <=> D-Xylulose 5-phosphate (R01529, EC 5.1.3.1). Catalysed by ribulose-phosphate 3-epimerase: rpe (BMWSH_0994).
Step 5: From the product of step 3: D-Ribulose 5-phosphate <=> D-Ribose 5-phosphate. D-Ribose 5-phosphate <=> D-Ribulose 5-phosphate (R01056, EC 5.3.1.6). Catalysed by ribose 5-phosphate isomerase A: rpiA (BMWSH_4218).
Step 6: D-Ribose 5-phosphate + D-Xylulose 5-phosphate <=> Sedoheptulose 7-phosphate + D-Glyceraldehyde 3-phosphate. Sedoheptulose 7-phosphate + D-Glyceraldehyde 3-phosphate <=> D-Ribose 5-phosphate + D-Xylulose 5-phosphate (R01641, EC 2.2.1.1). Catalysed by transketolase: BMWSH_1144, tkt (BMWSH_1923).
Step 7: Sedoheptulose 7-phosphate + D-Glyceraldehyde 3-phosphate <=> D-Erythrose 4-phosphate + D-Fructose 6-phosphate (R08575, EC 2.2.1.2). Catalysed by transaldolase: ywjH (BMWSH_0107), tal (BMWSH_1925), BMWSH_2912, BMWSH_3399.
Step 8: D-Erythrose 4-phosphate + D-Xylulose 5-phosphate <=> D-Fructose 6-phosphate + D-Glyceraldehyde 3-phosphate. D-Fructose 6-phosphate + D-Glyceraldehyde 3-phosphate <=> D-Erythrose 4-phosphate + D-Xylulose 5-phosphate (R01067, EC 2.2.1.1). Catalysed by transketolase: BMWSH_1144, tkt.
Step 9: D-Fructose 6-phosphate <=> alpha-D-Glucose 6-phosphate. alpha-D-Glucose 6-phosphate <=> D-Fructose 6-phosphate (R13199, EC 5.3.1.9). Catalysed by glucose-6-phosphate isomerase: pgi (BMWSH_0336); glucose-6-phosphate isomerase, archaeal: pgiA (BMWSH_3193).
Step 10: alpha-D-Glucose 6-phosphate <=> beta-D-Glucose 6-phosphate (R02739, EC 5.3.1.9). Catalysed by glucose-6-phosphate isomerase: pgi; glucose-6-phosphate isomerase, archaeal: pgiA.

Reaction sequence 2
Step 1: alpha-D-Glucose => alpha-D-Glucose 6-phosphate. ATP + alpha-D-Glucose <=> ADP + alpha-D-Glucose 6-phosphate (R01786, EC 2.7.1.2). Catalysed by glucokinase: glcK (BMWSH_0734).
Step 2: alpha-D-Glucose 6-phosphate <=> D-Fructose 6-phosphate. Reaction R13199 (pgi, pgiA), as in step 9 of reaction sequence 1.
Step 3: D-Fructose 6-phosphate => D-Fructose 1,6-bisphosphate. ATP + D-Fructose 6-phosphate <=> ADP + D-Fructose 1,6-bisphosphate (R00756, EC 2.7.1.11). Catalysed by 6-phosphofructokinase 1: pfkA (BMWSH_1235).
Step 4: D-Fructose 1,6-bisphosphate <=> Glycerone phosphate + D-Glyceraldehyde 3-phosphate (R01068, EC 4.1.2.13). Catalysed by fructose-bisphosphate aldolase, class II: fbaA (BMWSH_0106).
Step 5: Glycerone phosphate <=> D-Glyceraldehyde 3-phosphate. D-Glyceraldehyde 3-phosphate <=> Glycerone phosphate (R01015, EC 5.3.1.1). Catalysed by triosephosphate isomerase (TIM): tpiA (BMWSH_0226).
Step 6: D-Glyceraldehyde 3-phosphate <=> 3-Phospho-D-glyceroyl phosphate. D-Glyceraldehyde 3-phosphate + Orthophosphate + NAD+ <=> 3-Phospho-D-glyceroyl phosphate + NADH + H+ (R01061, EC 1.2.1.12, 1.2.1.59). Catalysed by glyceraldehyde 3-phosphate dehydrogenase (phosphorylating): gapA (BMWSH_0224); glyceraldehyde-3-phosphate dehydrogenase (NAD(P)+) (phosphorylating): gapB (BMWSH_0491). Alternatively: D-Glyceraldehyde 3-phosphate + Orthophosphate + NADP+ <=> 3-Phospho-D-glyceroyl phosphate + NADPH + H+ (R01063, EC 1.2.1.59). Catalysed by glyceraldehyde-3-phosphate dehydrogenase (NAD(P)+) (phosphorylating): gapB.
Step 7: 3-Phospho-D-glyceroyl phosphate <=> 3-Phospho-D-glycerate. ATP + 3-Phospho-D-glycerate <=> ADP + 3-Phospho-D-glyceroyl phosphate (R01512, EC 2.7.2.3). Catalysed by phosphoglycerate kinase: pgk (BMWSH_0225).
Step 8: 3-Phospho-D-glycerate <=> 2-Phospho-D-glycerate. 2-Phospho-D-glycerate <=> 3-Phospho-D-glycerate (R01518, EC 5.4.2.11, 5.4.2.12). Catalysed by 2,3-bisphosphoglycerate-dependent phosphoglycerate mutase: gpmA (BMWSH_1407), gpm (BMWSH_4679); 2,3-bisphosphoglycerate-independent phosphoglycerate mutase: pgm (BMWSH_0227).
Step 9: 2-Phospho-D-glycerate <=> Phosphoenolpyruvate. 2-Phospho-D-glycerate <=> Phosphoenolpyruvate + H2O (R00658, EC 4.2.1.11). Catalysed by enolase 1/2/3: eno (BMWSH_0228).
Step 10: Phosphoenolpyruvate => Pyruvate. ATP + Pyruvate <=> ADP + Phosphoenolpyruvate (R00200, EC 2.7.1.40). Catalysed by pyruvate kinase: pyk (BMWSH_0476), pykA1 (BMWSH_3684).

Reaction sequence 3
Step 1: Acetyl-CoA + Oxaloacetate <=> Citrate. Citrate + CoA <=> Acetyl-CoA + H2O + Oxaloacetate (R00351, EC 2.3.3.1, 2.3.3.5). Catalysed by citrate synthase: citZ (BMWSH_0481), citA (BMWSH_2122).
Step 2: Citrate => Isocitrate. Citrate <=> cis-Aconitate + H2O (R01325, EC 4.2.1.3). Catalysed by aconitate hydratase: citB (BMWSH_2649). Then: Isocitrate <=> cis-Aconitate + H2O (R01900, EC 4.2.1.3). Catalysed by aconitate hydratase: citB. Alternatively: Citrate <=> Isocitrate (R01324, EC 4.2.1.3). Catalysed by aconitate hydratase: citB.
Step 3: Isocitrate => 2-Oxoglutarate. Isocitrate + NADP+ <=> Oxalosuccinate + NADPH + H+ (R01899, EC 1.1.1.42). Catalysed by isocitrate dehydrogenase: icd (BMWSH_0482). Then: Oxalosuccinate <=> 2-Oxoglutarate + CO2 (R00268, EC 1.1.1.42). Catalysed by isocitrate dehydrogenase: icd. Alternatively: Isocitrate + NADP+ <=> 2-Oxoglutarate + CO2 + NADPH + H+ (R00267, EC 1.1.1.42). Catalysed by isocitrate dehydrogenase: icd.
Step 4: 2-Oxoglutarate + Enzyme N6-(lipoyl)lysine => [Dihydrolipoyllysine-residue succinyltransferase] S-succinyldihydrolipoyllysine. 2-Oxoglutarate + Thiamin diphosphate <=> 3-Carboxy-1-hydroxypropyl-ThPP + CO2 (R00621, EC 1.2.4.2). Catalysed by 2-oxoglutarate dehydrogenase E1 component: sucA (BMWSH_2278). Then: 3-Carboxy-1-hydroxypropyl-ThPP + Enzyme N6-(lipoyl)lysine <=> [Dihydrolipoyllysine-residue succinyltransferase] S-succinyldihydrolipoyllysine + Thiamin diphosphate (R03316, EC 1.2.4.2). Catalysed by 2-oxoglutarate dehydrogenase E1 component: sucA. Alternatively: 2-Oxoglutarate + Enzyme N6-(lipoyl)lysine <=> [Dihydrolipoyllysine-residue succinyltransferase] S-succinyldihydrolipoyllysine + CO2 (R01700, EC 1.2.4.2). Catalysed by 2-oxoglutarate dehydrogenase E1 component: sucA.
Step 5: [Dihydrolipoyllysine-residue succinyltransferase] S-succinyldihydrolipoyllysine => Succinyl-CoA + Enzyme N6-(dihydrolipoyl)lysine. Succinyl-CoA + Enzyme N6-(dihydrolipoyl)lysine <=> CoA + [Dihydrolipoyllysine-residue succinyltransferase] S-succinyldihydrolipoyllysine (R02570, EC 2.3.1.61). Catalysed by 2-oxoglutarate dehydrogenase E2 component (dihydrolipoamide succinyltransferase): odhB (BMWSH_2279).
Step 6: Enzyme N6-(dihydrolipoyl)lysine => Enzyme N6-(lipoyl)lysine. Enzyme N6-(dihydrolipoyl)lysine + NAD+ <=> Enzyme N6-(lipoyl)lysine + NADH + H+ (R07618, EC 1.8.1.4). Catalysed by dihydrolipoyl dehydrogenase: lpdV (BMWSH_0795), acoL (BMWSH_3375), pdhD (BMWSH_3881).
Alternative to steps 4-5: 2-Oxoglutarate <=> Succinyl-CoA. 2 Reduced ferredoxin + Succinyl-CoA + CO2 + 2 H+ <=> 2 Oxidized ferredoxin + 2-Oxoglutarate + CoA (R01197, EC 1.2.7.11, 1.2.7.3). Catalysed by 2-oxoglutarate/2-oxoacid ferredoxin oxidoreductase subunit alpha: BMWSH_1114; 2-oxoglutarate/2-oxoacid ferredoxin oxidoreductase subunit beta: BMWSH_1115.
Step 7: Succinyl-CoA <=> Succinate. ATP + Succinate + CoA <=> ADP + Orthophosphate + Succinyl-CoA (R00405, EC 6.2.1.5). Catalysed by succinyl-CoA synthetase alpha subunit: sucD (BMWSH_1022); succinyl-CoA synthetase beta subunit: sucC (BMWSH_1021). Alternatively: Succinyl-CoA + Acetate <=> Acetyl-CoA + Succinate (R10343, EC 2.8.3.18). Catalysed by succinyl-CoA:acetate CoA-transferase: BMWSH_2492.
Step 8: Succinate <=> Fumarate. Quinone + Succinate <=> Hydroquinone + Fumarate (R02164, EC 1.3.5.1). Catalysed by succinate dehydrogenase flavoprotein subunit: sdhA (BMWSH_0527); succinate dehydrogenase iron-sulfur subunit: sdhB (BMWSH_0528); succinate dehydrogenase cytochrome b subunit: sdhC (BMWSH_0526).
Step 9: Fumarate <=> (S)-Malate. (S)-Malate <=> Fumarate + H2O (R01082, EC 4.2.1.2). Catalysed by fumarate hydratase, class I: BMWSH_4840; fumarate hydratase, class II: fumC (BMWSH_2921).
Step 10: (S)-Malate => Oxaloacetate. (S)-Malate + NAD+ <=> Oxaloacetate + NADH + H+ (R00342, EC 1.1.1.37). Catalysed by malate dehydrogenase: mdh (BMWSH_0483). Alternatively: (S)-Malate + Quinone <=> Oxaloacetate + Hydroquinone (R00361, EC 1.1.5.4). Catalysed by malate dehydrogenase (quinone): BMWSH_2347, mqo (BMWSH_2466).

Reaction sequence 4
Step 1: D-Ribulose 5-phosphate + Formaldehyde <=> D-arabino-Hex-3-ulose 6-phosphate (R05338, EC 4.1.2.43). Catalysed by 3-hexulose-6-phosphate synthase: BMWSH_3691, hxlA (BMWSH_4350).
Step 2: D-arabino-Hex-3-ulose 6-phosphate <=> D-Fructose 6-phosphate (R05339, EC 5.3.1.27). Catalysed by 6-phospho-3-hexuloisomerase: hxlB (BMWSH_4351).
Step 3: D-Fructose 6-phosphate => D-Fructose 1,6-bisphosphate. Reaction R00756 (pfkA), as in step 3 of reaction sequence 2.
Step 4: D-Fructose 1,6-bisphosphate <=> D-Glyceraldehyde 3-phosphate. Reaction R01068 (fbaA), as in step 4 of reaction sequence 2.

Reaction sequence 5
Step 1: Acetyl-CoA + Oxaloacetate <=> Citrate. Reaction R00351 (citZ, citA), as in step 1 of reaction sequence 3.
Step 2: Citrate => cis-Aconitate. Reaction R01325 (citB), as in step 2 of reaction sequence 3.
Step 3: cis-Aconitate => Isocitrate. Reaction R01900 (citB), as in step 2 of reaction sequence 3.
Step 4: Isocitrate => Glyoxylate. Isocitrate <=> Succinate + Glyoxylate (R00479, EC 4.1.3.1). Catalysed by isocitrate/methylisocitrate lyase: aceA (BMWSH_4623).
Step 5: Acetyl-CoA + Glyoxylate <=> (S)-Malate. (S)-Malate + CoA <=> Acetyl-CoA + H2O + Glyoxylate (R00472, EC 2.3.3.9). Catalysed by malate synthase: BMWSH_2316.
Step 6: (S)-Malate <=> Oxaloacetate. Reaction R00342 (mdh), as in step 10 of reaction sequence 3.

Reaction sequence 6
Step 1: 3-Phospho-D-glycerate => 3-Phosphonooxypyruvate. 3-Phospho-D-glycerate + NAD+ <=> 3-Phosphonooxypyruvate + NADH + H+ (R01513, EC 1.1.1.95). Catalysed by D-3-phosphoglycerate dehydrogenase / 2-oxoglutarate reductase: serA (BMWSH_0866), BMWSH_2815.
Step 2: 3-Phosphonooxypyruvate => O-Phospho-L-serine. O-Phospho-L-serine + 2-Oxoglutarate <=> 3-Phosphonooxypyruvate + L-Glutamate (R04173, EC 2.6.1.52). Catalysed by phosphoserine aminotransferase: serC (BMWSH_4651).
Step 3: O-Phospho-L-serine => L-Serine. O-Phospho-L-serine + H2O <=> L-Serine + Orthophosphate (R00582, EC 3.1.3.3). Catalysed by phosphoserine phosphatase: ysaA (BMWSH_2680).

Reaction sequence 7
Step 1: L-Serine => O-Acetyl-L-serine. L-Serine + Acetyl-CoA <=> O-Acetyl-L-serine + CoA (R00586, EC 2.3.1.30). Catalysed by serine O-acetyltransferase: cysE (BMWSH_5120).
Step 2: O-Acetyl-L-serine + Hydrogen sulfide => L-Cysteine. O-Acetyl-L-serine + Hydrogen sulfide <=> L-Cysteine + Acetate (R00897, EC 2.5.1.47). Catalysed by cysteine synthase: ytkP (BMWSH_0407), cysK1 (BMWSH_5137).

Reaction sequence 8
Step 1: Acetyl-CoA <=> Acetyl phosphate. Acetyl-CoA + Orthophosphate <=> CoA + Acetyl phosphate (R00230, EC 2.3.1.8). Catalysed by phosphate acetyltransferase: eutD (BMWSH_0077).
Step 2: Acetyl phosphate <=> Acetate. ATP + Acetate <=> ADP + Acetyl phosphate (R00315, EC 2.7.2.1). Catalysed by acetate kinase: ackA (BMWSH_0456).

Reaction sequence 9 (genes listed for only part of it)
Step 1: Acetyl-CoA <=> Pyruvate. 2 Reduced ferredoxin + Acetyl-CoA + CO2 + 2 H+ <=> 2 Oxidized ferredoxin + Pyruvate + CoA (R01196, EC 1.2.7.11). Catalysed by 2-oxoglutarate/2-oxoacid ferredoxin oxidoreductase subunit alpha: BMWSH_1114; 2-oxoglutarate/2-oxoacid ferredoxin oxidoreductase subunit beta: BMWSH_1115.
Step 2: Pyruvate => Phosphoenolpyruvate. Reaction R00199 or R00206. No gene is listed for this step.
Step 3: Phosphoenolpyruvate => Oxaloacetate. Orthophosphate + Oxaloacetate <=> H2O + Phosphoenolpyruvate + CO2 (R00345, EC 4.1.1.31). Catalysed by phosphoenolpyruvate carboxylase: BMWSH_4435.
Alternative to steps 2-3: Pyruvate => Oxaloacetate. ATP + Pyruvate + HCO3- <=> ADP + Orthophosphate + Oxaloacetate (R00344, EC 6.4.1.1). Catalysed by pyruvate carboxylase: pycA (BMWSH_3861).
Step 4: Oxaloacetate <=> (S)-Malate. Reaction R00342 (mdh), as in step 10 of reaction sequence 3.
Step 5: (S)-Malate <=> Fumarate. Reaction R01082 (BMWSH_4840, fumC), as in step 9 of reaction sequence 3.
Step 6: Fumarate <=> Succinate. Reaction R02164 (sdhA, sdhB, sdhC), as in step 8 of reaction sequence 3.
Step 7: Succinate <=> Succinyl-CoA. Reaction R00405 (sucD, sucC), as in step 7 of reaction sequence 3.
Step 8: Succinyl-CoA <=> 2-Oxoglutarate. Reaction R01197 (BMWSH_1114, BMWSH_1115), as in the alternative to steps 4-5 of reaction sequence 3.
Step 9: 2-Oxoglutarate <=> Isocitrate. Reaction R00267 (icd), as in step 3 of reaction sequence 3.
Step 10: Isocitrate => cis-Aconitate. Reaction R01900 (citB), as in step 2 of reaction sequence 3.
Step 11: cis-Aconitate => Citrate. Reaction R01325 (citB), as in step 2 of reaction sequence 3.
Step 12: Citrate => (3S)-Citryl-CoA. Reaction R01322. No gene is listed for this step.
Step 13: (3S)-Citryl-CoA => Oxaloacetate + Acetyl-CoA. Reaction R00354. No gene is listed for this step.

Reaction sequence 10
Step 1: Propanoyl-CoA => (S)-Methylmalonyl-CoA. ATP + Propanoyl-CoA + HCO3- <=> ADP + Orthophosphate + (S)-Methylmalonyl-CoA (R01859, EC 6.4.1.3). Catalysed by propionyl-CoA carboxylase beta subunit: BMWSH_0808.
Step 2: (S)-Methylmalonyl-CoA => (R)-Methylmalonyl-CoA. (R)-Methylmalonyl-CoA <=> (S)-Methylmalonyl-CoA (R02765, EC 5.1.99.1). Catalysed by methylmalonyl-CoA/ethylmalonyl-CoA epimerase: BMWSH_0807.
Step 3: (R)-Methylmalonyl-CoA <=> Succinyl-CoA (R00833, EC 5.4.99.2). Catalysed by methylmalonyl-CoA mutase: BMWSH_0800, mutA (BMWSH_0801).

Reaction sequence 11 (genes listed for only part of it)
Step 1: Glycine + Lipoylprotein => [Protein]-S8-aminomethyldihydrolipoyllysine + CO2. Reaction R03425. No gene is listed for this step.
Step 2: [Protein]-S8-aminomethyldihydrolipoyllysine + Tetrahydrofolate <=> Dihydrolipoylprotein + 5,10-Methylenetetrahydrofolate + Ammonia (R04125, EC 2.1.2.10). Catalysed by glycine cleavage system T protein (aminomethyltransferase): gcvT (BMWSH_0752).
Step 3: Dihydrolipoylprotein => Lipoylprotein. Dihydrolipoylprotein + NAD+ <=> Lipoylprotein + NADH + H+ (R03815, EC 1.8.1.4). Catalysed by dihydrolipoyl dehydrogenase: lpdV, acoL, pdhD.
Step 4: From the substrate of step 2: Glycine + Tetrahydrofolate => Ammonia + 5,10-Methylenetetrahydrofolate. Glycine + Tetrahydrofolate + NAD+ <=> 5,10-Methylenetetrahydrofolate + Ammonia + CO2 + NADH + H+ (R01221, EC 1.4.1.27). Catalysed by dihydrolipoyl dehydrogenase: lpdV, acoL, pdhD; glycine cleavage system T protein (aminomethyltransferase): gcvT; glycine cleavage system H protein: gcvH (BMWSH_0271).

Further reactions
Acetyl-CoA => Malonyl-CoA. ATP + Acetyl-CoA + HCO3- <=> ADP + Orthophosphate + Malonyl-CoA (R00742, EC 6.4.1.2). Catalysed by acetyl-CoA carboxylase, biotin carboxylase subunit: BMWSH_0774, yngH (BMWSH_0939), accC (BMWSH_2726); acetyl-CoA carboxylase carboxyl transferase subunit alpha: accA (BMWSH_0475); acetyl-CoA carboxylase carboxyl transferase subunit beta: accD (BMWSH_0474); acetyl-CoA carboxylase biotin carboxyl carrier protein: accB (BMWSH_0773), oadA (BMWSH_2725).
Crotonoyl-CoA <=> (S)-3-Hydroxybutanoyl-CoA. (S)-3-Hydroxybutanoyl-CoA <=> Crotonoyl-CoA + H2O (R03026, EC 4.2.1.150). Catalysed by short-chain-enoyl-CoA hydratase: BMWSH_2876.
(S)-3-Hydroxybutanoyl-CoA <=> Acetoacetyl-CoA. (S)-3-Hydroxybutanoyl-CoA + NAD+ <=> Acetoacetyl-CoA + NADH + H+ (R01975, EC 1.1.1.35). Catalysed by 3-hydroxyacyl-CoA dehydrogenase: BMWSH_0267.
Acetoacetyl-CoA <=> Acetyl-CoA. 2 Acetyl-CoA <=> CoA + Acetoacetyl-CoA (R00238, EC 2.3.1.9). Catalysed by acetyl-CoA C-acetyltransferase: mmgA (BMWSH_0096), BMWSH_0825, BMWSH_2711, paaJ (BMWSH_2863).
Acetoacetyl-CoA <=> (R)-3-Hydroxybutanoyl-CoA. (R)-3-Hydroxybutanoyl-CoA + NADP+ <=> Acetoacetyl-CoA + NADPH + H+ (R01977, EC 1.1.1.36). Catalysed by acetoacetyl-CoA reductase: phbB (BMWSH_4008).
(R)-3-Hydroxybutanoyl-CoA <=> Crotonoyl-CoA. (R)-3-Hydroxybutanoyl-CoA <=> Crotonoyl-CoA + H2O (R03027, EC 4.2.1.55). Catalysed by 3-hydroxybutyryl-CoA dehydratase: BMWSH_0484.
(2S)-Ethylmalonyl-CoA <=> (2R)-Ethylmalonyl-CoA (R09979, EC 5.1.99.1). Catalysed by methylmalonyl-CoA/ethylmalonyl-CoA epimerase: BMWSH_0807.
D-Erythrose 4-phosphate + Glycerone phosphate => Sedoheptulose 1,7-bisphosphate. Sedoheptulose 1,7-bisphosphate <=> Glycerone phosphate + D-Erythrose 4-phosphate (R01829, EC 4.1.2.13). Catalysed by fructose-bisphosphate aldolase, class II: fbaA.
Hydrogen peroxide => Oxygen. 2 Hydrogen peroxide <=> Oxygen + 2 H2O (R00009, EC 1.11.1.6). Catalysed by catalase: katA (BMWSH_0039), katE (BMWSH_1286), katX (BMWSH_2169).
Glycine => L-Serine. 5,10-Methylenetetrahydrofolate + Glycine + H2O <=> Tetrahydrofolate + L-Serine (R00945, EC 2.1.2.1). Catalysed by glycine hydroxymethyltransferase: glyA (BMWSH_0118).
(S)-Malate <=> Pyruvate. (S)-Malate + NAD+ <=> Pyruvate + CO2 + NADH + H+ (R00214, EC 1.1.1.38). Catalysed by malate dehydrogenase (oxaloacetate-decarboxylating): BMWSH_0472, ytsJ (BMWSH_2086), BMWSH_2586, mleA (BMWSH_3181), ywkA (BMWSH_3214).
Acetate => Acetyl-CoA. ATP + Acetate + CoA <=> AMP + Diphosphate + Acetyl-CoA (R00235, EC 6.2.1.1). Catalysed by acetyl-CoA synthetase: acsA (BMWSH_0436), ytcI (BMWSH_2756).
Formate + Tetrahydrofolate => 10-Formyltetrahydrofolate. Tetrahydrofolate + Formate + ATP <=> ADP + Orthophosphate + 10-Formyltetrahydrofolate (R00943, EC 6.3.4.3). Catalysed by formate--tetrahydrofolate ligase: fhs (BMWSH_3298).
10-Formyltetrahydrofolate => 5,10-Methenyltetrahydrofolate. 5,10-Methenyltetrahydrofolate + H2O <=> 10-Formyltetrahydrofolate + H+ (R01655, EC 3.5.4.9). Catalysed by methylenetetrahydrofolate dehydrogenase (NADP+) / methenyltetrahydrofolate cyclohydrolase: BMWSH_3156.
5,10-Methenyltetrahydrofolate => 5,10-Methylenetetrahydrofolate. 5,10-Methylenetetrahydrofolate + NADP+ <=> 5,10-Methenyltetrahydrofolate + NADPH (R01220, EC 1.5.1.5). Catalysed by methylenetetrahydrofolate dehydrogenase (NADP+) / methenyltetrahydrofolate cyclohydrolase: BMWSH_3156.
3-Oxopropanoate => Acetyl-CoA. 3-Oxopropanoate + CoA + NAD+ <=> Acetyl-CoA + CO2 + NADH + H+ (R00705, EC 1.2.1.18, 1.2.1.27). Catalysed by malonate-semialdehyde dehydrogenase (acetylating) / methylmalonate-semialdehyde dehydrogenase: iolA (BMWSH_0814), mmsA2 (BMWSH_4751).
3-Oxopropanoate => Acetyl-CoA. 3-Oxopropanoate + CoA + NADP+ <=> Acetyl-CoA + CO2 + NADPH + H+ (R00706, EC 1.2.1.18). Catalysed by malonate-semialdehyde dehydrogenase (acetylating) / methylmalonate-semialdehyde dehydrogenase: iolA, mmsA2.
2-Dehydro-3-deoxy-6-phospho-D-gluconate <=> D-Glyceraldehyde 3-phosphate + Pyruvate (R05605, EC 4.1.2.14). Catalysed by 2-dehydro-3-deoxyphosphogluconate aldolase / (4S)-4-hydroxy-2-oxoglutarate aldolase: BMWSH_2236, BMWSH_3191.
Glycerone => Glycerone phosphate. ATP + Glycerone <=> ADP + Glycerone phosphate (R01011, EC 2.7.1.29). Catalysed by triose/dihydroxyacetone kinase / FAD-AMP lyase (cyclizing): BMWSH_3463.
Oxaloacetate => Phosphoenolpyruvate. ATP + Oxaloacetate <=> ADP + Phosphoenolpyruvate + CO2 (R00341, EC 4.1.1.49). Catalysed by phosphoenolpyruvate carboxykinase (ATP): pckA (BMWSH_0384).
D-Ribose 5-phosphate <=> 5-Phospho-alpha-D-ribose 1-diphosphate. ATP + D-Ribose 5-phosphate <=> AMP + 5-Phospho-alpha-D-ribose 1-diphosphate (R01049, EC 2.7.6.1). Catalysed by ribose-phosphate pyrophosphokinase: prs (BMWSH_5160).
(Z)-But-2-ene-1,2,3-tricarboxylate <=> (2S,3R)-3-Hydroxybutane-1,2,3-tricarboxylate. (2S,3R)-3-Hydroxybutane-1,2,3-tricarboxylate <=> (Z)-But-2-ene-1,2,3-tricarboxylate + H2O (R04425, EC 4.2.1.99). Catalysed by aconitate hydratase A / 2-methylisocitrate dehydratase: citB.
Pyruvate => Acetyl-CoA. Pyruvate + CoA + NAD+ <=> Acetyl-CoA + CO2 + NADH + H+ (R00209, EC 1.2.1.104). Catalysed by pyruvate dehydrogenase E1 component subunit alpha: pdhA (BMWSH_3884); pyruvate dehydrogenase E1 component subunit beta: pdhB (BMWSH_3883); dihydrolipoyl dehydrogenase: lpdV, acoL, pdhD; pyruvate dehydrogenase E2 component (dihydrolipoyllysine-residue acetyltransferase): acoC (BMWSH_3376), pdhC (BMWSH_3882).
(S)-3-Hydroxybutanoyl-CoA <=> Acetoacetyl-CoA. (S)-3-Hydroxybutanoyl-CoA + NADP+ <=> Acetoacetyl-CoA + NADPH + H+ (R01976, EC 1.1.1.157). Catalysed by 3-hydroxybutyryl-CoA dehydrogenase: mmgB (BMWSH_0097), hbd3 (BMWSH_2877).
D-Glyceraldehyde 3-phosphate => 3-Phospho-D-glycerate. D-Glyceraldehyde 3-phosphate + NADP+ + H2O <=> 3-Phospho-D-glycerate + NADPH + H+ (R01058, EC 1.2.1.9). Catalysed by glyceraldehyde-3-phosphate dehydrogenase (NADP+): gapN (BMWSH_3402).
2-Oxoglutarate => Succinyl-CoA. 2-Oxoglutarate + CoA + NAD+ <=> Succinyl-CoA + CO2 + NADH + H+ (R08549, EC 1.2.1.105). Catalysed by 2-oxoglutarate dehydrogenase E1 component: sucA; dihydrolipoyl dehydrogenase: lpdV, acoL, pdhD; 2-oxoglutarate dehydrogenase E2 component (dihydrolipoamide succinyltransferase): odhB.
alpha-D-Glucose 6-phosphate <=> beta-D-Fructose 6-phosphate (R02740, EC 5.3.1.9). Catalysed by glucose-6-phosphate isomerase: pgi; glucose-6-phosphate isomerase, archaeal: pgiA.
L-Serine => Ammonia + Pyruvate. L-Serine <=> Pyruvate + Ammonia (R00220, EC 4.3.1.17, 4.3.1.19). Catalysed by L-serine dehydratase: sdaAB (BMWSH_1001), sdaAA (BMWSH_1002); threonine dehydratase: ilvA (BMWSH_1168).
Formate => CO2. Formate + NAD+ <=> H+ + CO2 + NADH (R00519, EC 1.17.1.9). Catalysed by formate dehydrogenase major subunit: yrhE (BMWSH_0236).
D-Gluconic acid => 6-Phospho-D-gluconate. ATP + D-Gluconic acid <=> ADP + 6-Phospho-D-gluconate (R01737, EC 2.7.1.12). Catalysed by gluconokinase: gntK (BMWSH_4498).
Links beta-D-Glucose and D-Glucono-1,5-lactone. beta-D-Glucose + NAD+ <=> D-Glucono-1,5-lactone + NADH + H+ (R01520, EC 1.1.1.47). Catalysed by glucose 1-dehydrogenase: BMWSH_1813, BMWSH_4190, gdh (BMWSH_4406).
Links beta-D-Glucose and D-Glucono-1,5-lactone. beta-D-Glucose + NADP+ <=> D-Glucono-1,5-lactone + NADPH + H+ (R01521, EC 1.1.1.47). Catalysed by glucose 1-dehydrogenase: BMWSH_1813, BMWSH_4190, gdh.

The pathway described above: Carbon metabolism - Bacillus megaterium WSH-002
KEGG pathway bmh01200
Class: Pathway map

Carbon metabolism is the most basic aspect of life. This map presents an overall view of central carbon metabolism, where the number of carbons is shown for each compound denoted by a circle, excluding a cofactor (CoA, CoM, THF, or THMPT) that is replaced by an asterisk. The map contains carbon utilization pathways of glycolysis (map00010), pentose phosphate pathway (map00030), and citrate cycle (map00020), and six known carbon fixation pathways (map00710 and map00720) as well as some pathways of methane metabolism (map00680). The six carbon fixation pathways are: (1) reductive pentose phosphate cycle (Calvin cycle) in plants and cyanobacteria that perform oxygenic photosynthesis, (2) reductive citrate cycle in photosynthetic green sulfur bacteria and some chemolithoautotrophs, (3) 3-hydroxypropionate bi-cycle in photosynthetic green nonsulfur bacteria, two variants of 4-hydroxybutyrate pathways in Crenarchaeota called (4) hydroxypropionate-hydroxybutyrate cycle and (5) dicarboxylate-hydroxybutyrate cycle, and (6) reductive acetyl-CoA pathway in methanogenic bacteria.

Modules complete in this genome
Serine biosynthesis, glycerate-3P => serine (M00020)
Cysteine biosynthesis, serine => cysteine (M00021)
Formaldehyde assimilation, ribulose monophosphate pathway (M00345)
Citrate cycle, first carbon oxidation, oxaloacetate => 2-oxoglutarate (M00010)
Citrate cycle, second carbon oxidation, 2-oxoglutarate => oxaloacetate (M00011)
Glyoxylate cycle (M00012)
Glycolysis, core module involving three-carbon compounds (M00002)
Pentose phosphate pathway (Pentose phosphate cycle) (M00004)
PRPP biosynthesis, ribose-5P => PRPP (M00005)
Pentose phosphate pathway, oxidative phase, glucose-6P => ribulose-5P (M00006)
Glycolysis (Embden-Meyerhof pathway), glucose => pyruvate (M00001)
Pentose phosphate pathway, non-oxidative phase, fructose-6P => ribose-5P (M00007)
Citrate cycle (TCA cycle, Krebs cycle) (M00009)
Phosphate acetyltransferase-acetate kinase pathway, acetyl-CoA => acetate (M00579)
Pentose phosphate pathway, archaea, fructose-6P => ribose-5P (M00580)
CAM (Crassulacean acid metabolism), dark (M00168)
Pyruvate oxidation, pyruvate => acetyl-CoA (M00307)
